# Metabolic pathways - Achromobacter mucicolens (part 5 of 6)
KEGG pathway amui01100
Organism: Achromobacter mucicolens (Prokaryotes > Bacteria > Betaproteobacteria > Achromobacter)
Projected from a reference pathway through KEGG orthologs, so not all of it need apply to this organism.
Only part of this genome's gene assignments is listed here.

[Further reactions]
CoA <=> Acyl-carrier protein. CoA + Apo-[acyl-carrier protein] <=> Adenosine 3',5'-bisphosphate + Acyl-carrier protein (R01625, EC 2.7.8.7). Catalysed by holo-[acyl-carrier protein] synthase: acpS (PE062_13975).
Acetoacetyl-CoA <=> (S)-3-Hydroxybutanoyl-CoA. (S)-3-Hydroxybutanoyl-CoA + NADP+ <=> Acetoacetyl-CoA + NADPH + H+ (R01976, EC 1.1.1.157). Catalysed by 3-hydroxybutyryl-CoA dehydrogenase: PE062_06600, PE062_21415, PE062_25980.
(S)-3-Hydroxybutanoyl-CoA <=> (R)-3-Hydroxybutanoyl-CoA (R03276, EC 5.1.2.3). Catalysed by 3-hydroxyacyl-CoA dehydrogenase / enoyl-CoA hydratase / 3-hydroxybutyryl-CoA epimerase: PE062_14550.
Poly-beta-hydroxybutyrate <=> (R)-3-((R)-3-Hydroxybutanoyloxy)butanoate. Poly-beta-hydroxybutyrate + H2O <=> Poly[(R)-3-hydroxybutanoate]x + (R)-3-((R)-3-Hydroxybutanoyloxy)butanoate (R05118, EC 3.1.1.75). Catalysed by poly(3-hydroxybutyrate) depolymerase: phaZ (PE062_02860).
Crotonoyl-CoA <=> Butanoyl-CoA. Butanoyl-CoA + NAD+ <=> Crotonoyl-CoA + NADH + H+ (R01171, EC 1.3.1.44). Catalysed by enoyl-[acyl-carrier protein] reductase / trans-2-enoyl-CoA reductase (NAD+): PE062_09045.
3-Oxopropanoate <=> beta-Alanine. beta-Alanine + 2-Oxoglutarate <=> 3-Oxopropanoate + L-Glutamate (R00908, EC 2.6.1.19). Catalysed by 4-aminobutyrate aminotransferase: PE062_14390; 4-aminobutyrate aminotransferase / (S)-3-amino-2-methylpropionate transaminase / 5-aminovalerate transaminase: gabT.
Propanoyl-CoA <=> Enzyme N6-(S-propyldihydrolipoyl)lysine. Propanoyl-CoA + Enzyme N6-(dihydrolipoyl)lysine <=> CoA + Enzyme N6-(S-propyldihydrolipoyl)lysine (R10998, EC 2.3.1.168). Catalysed by 2-oxoisovalerate dehydrogenase E2 component (dihydrolipoyl transacylase): PE062_06955.
L-Glutamate <=> L-Glutamine. L-Glutamine + H2O <=> L-Glutamate + Ammonia (R00256, EC 6.3.5.5). Catalysed by carbamoyl-phosphate synthase large subunit: carB; carbamoyl-phosphate synthase small subunit: carA.
L-Glutamate <=> D-Glutamate (R00260, EC 5.1.1.3). Catalysed by glutamate racemase: murI (PE062_17480).
2-Oxoglutarate <=> L-Glutamate. 2 L-Glutamate + NADP+ <=> L-Glutamine + 2-Oxoglutarate + NADPH + H+ (R00114, EC 1.4.1.13). Catalysed by glutamate synthase (NADPH) large chain: PE062_24835; glutamate synthase (NADPH) small chain: PE062_24830.
L-Glutamate <=> (S)-1-Pyrroline-5-carboxylate. (S)-1-Pyrroline-5-carboxylate + NAD+ + 2 H2O <=> L-Glutamate + NADH + H+ (R00707, EC 1.2.1.88). Catalysed by RHH-type transcriptional regulator, proline utilization regulon repressor / proline dehydrogenase / delta 1-pyrroline-5-carboxylate dehydrogenase: putA.
2-Oxoglutarate <=> L-Glutamate. L-Glutamate + NAD+ + H2O <=> 2-Oxoglutarate + Ammonia + NADH + H+ (R00243, EC 1.4.1.3). Catalysed by glutamate dehydrogenase (NAD(P)+): PE062_07940.
2-Hydroxy-3-oxopropanoate <=> 2-Dehydro-3-deoxy-D-glucarate. 2-Hydroxy-3-oxopropanoate + Pyruvate <=> 2-Dehydro-3-deoxy-D-glucarate (R03277, EC 4.1.2.20). Catalysed by 2-dehydro-3-deoxyglucarate aldolase: garL (PE062_12855).
(4R)-4-Hydroxy-2-oxoglutarate <=> L-erythro-4-Hydroxyglutamate. L-erythro-4-Hydroxyglutamate + 2-Oxoglutarate <=> (4R)-4-Hydroxy-2-oxoglutarate + L-Glutamate (R05052, EC 2.6.1.1). Catalysed by aspartate aminotransferase: PE062_08495, PE062_10420, PE062_19310, PE062_20890.
L-erythro-4-Hydroxyglutamate <=> L-1-Pyrroline-3-hydroxy-5-carboxylate. L-1-Pyrroline-3-hydroxy-5-carboxylate + NAD+ + 2 H2O <=> L-erythro-4-Hydroxyglutamate + NADH + H+ (R04444, EC 1.2.1.88). Catalysed by RHH-type transcriptional regulator, proline utilization regulon repressor / proline dehydrogenase / delta 1-pyrroline-5-carboxylate dehydrogenase: putA.
L-erythro-4-Hydroxyglutamate <=> L-1-Pyrroline-3-hydroxy-5-carboxylate. L-1-Pyrroline-3-hydroxy-5-carboxylate + NADP+ + 2 H2O <=> L-erythro-4-Hydroxyglutamate + NADPH + H+ (R04445, EC 1.2.1.88). Catalysed by RHH-type transcriptional regulator, proline utilization regulon repressor / proline dehydrogenase / delta 1-pyrroline-5-carboxylate dehydrogenase: putA.
L-erythro-4-Hydroxyglutamate <=> L-4-Hydroxyglutamate semialdehyde. L-erythro-4-Hydroxyglutamate + NADH + H+ <=> L-4-Hydroxyglutamate semialdehyde + NAD+ + H2O (R05051, EC 1.2.1.88). Catalysed by RHH-type transcriptional regulator, proline utilization regulon repressor / proline dehydrogenase / delta 1-pyrroline-5-carboxylate dehydrogenase: putA.
(4R)-4-Hydroxy-2-oxoglutarate <=> L-erythro-4-Hydroxyglutamate. D-Aspartate + (4R)-4-Hydroxy-2-oxoglutarate <=> Oxaloacetate + L-erythro-4-Hydroxyglutamate (R05053, EC 2.6.1.21). Catalysed by D-alanine transaminase: PE062_22850.
Glyoxylate <=> Glycolate. Glycolate + Acceptor <=> Glyoxylate + Reduced acceptor (R00476, EC 1.1.99.14). Catalysed by glycolate dehydrogenase FAD-binding subunit: glcE; glycolate dehydrogenase iron-sulfur subunit: glcF.
L-Serine + Glyoxylate <=> Glycine + Hydroxypyruvate. L-Serine + Pyruvate <=> Hydroxypyruvate + L-Alanine (R00585, EC 2.6.1.51). Catalysed by alanine-glyoxylate transaminase / serine-glyoxylate transaminase / serine-pyruvate transaminase: PE062_06890, PE062_08415.
Pyridoxine <=> Pyridoxine phosphate. ATP + Pyridoxine <=> ADP + Pyridoxine phosphate (R01909, EC 2.7.1.35). Catalysed by pyridoxine kinase: pdxK (PE062_15545).
D-Threonine <=> Glycine. D-Threonine <=> Glycine + Acetaldehyde (R08195, EC 4.1.2.42). Catalysed by D-threonine aldolase: PE062_24190.
alpha-Aminopropiononitrile <=> Alanine. alpha-Aminopropiononitrile + 2 H2O <=> Alanine + Ammonia (R03542, EC 3.5.5.1). Catalysed by nitrilase: PE062_01990.
gamma-Amino-gamma-cyanobutanoate <=> Glutamate. gamma-Amino-gamma-cyanobutanoate + 2 H2O <=> Glutamate + Ammonia (R01887, EC 3.5.5.1). Catalysed by nitrilase: PE062_01990.
L-Aspartate <=> D-Aspartate (R00491, EC 5.1.1.13). Catalysed by aspartate racemase: PE062_06335, PE062_09395.
Pyruvate <=> (S)-Lactate. (S)-Lactate + 2 Ferricytochrome c <=> Pyruvate + 2 Ferrocytochrome c + 2 H+ (R00196, EC 1.1.2.3). Catalysed by L-lactate dehydrogenase (cytochrome): PE062_02225.
Acetate <=> Acetyl-CoA. ATP + Acetate + CoA <=> ADP + Acetyl-CoA + Orthophosphate (R00229, EC 6.2.1.13). Catalysed by acetate---CoA ligase (ADP-forming): PE062_14145, PE062_20470.
Acetaldehyde <=> Acetate. Acetaldehyde + NADP+ + H2O <=> Acetate + NADPH + H+ (R00711, EC 1.2.1.-). Catalysed by aldehyde dehydrogenase: PE062_25690.
Pyruvate <=> (R)-Lactate. (R)-Lactate + 2 Ferricytochrome c <=> Pyruvate + 2 Ferrocytochrome c + 2 H+ (R00197, EC 1.1.2.4). Catalysed by D-lactate dehydrogenase (cytochrome): PE062_04575.
Pyruvate <=> Acetyl-CoA. Pyruvate + CoA + NAD+ <=> Acetyl-CoA + CO2 + NADH + H+ (R00209, EC 1.2.1.104). Catalysed by pyruvate dehydrogenase E1 component: mdeB (PE062_03440), aceE (PE062_07260); dihydrolipoyl dehydrogenase: PE062_09010, lpdA; pyruvate dehydrogenase E2 component (dihydrolipoyllysine-residue acetyltransferase): PE062_21325.
Pyruvate <=> L-Cysteine. L-Cysteine + H2O <=> Hydrogen sulfide + Pyruvate + Ammonia (R00782, EC 4.4.1.13). Catalysed by cysteine-S-conjugate beta-lyase: metC.
L-Cystine <=> Thiocysteine. L-Cystine + H2O <=> Pyruvate + Ammonia + Thiocysteine (R02408, EC 4.4.1.13). Catalysed by cysteine-S-conjugate beta-lyase: metC.
L-Cysteate <=> 3-Sulfopyruvate. L-Cysteate + 2-Oxoglutarate <=> 3-Sulfopyruvate + L-Glutamate (R02433, EC 2.6.1.1). Catalysed by aspartate aminotransferase: PE062_08495, PE062_10420, PE062_19310, PE062_20890.
Pyruvate <=> D-Alanine. D-Alanine + 2-Oxoglutarate <=> Pyruvate + D-Glutamate (R01148, EC 2.6.1.21). Catalysed by D-alanine transaminase: PE062_22850.
D-Alanine <=> D-Alanyl-D-alanine. ATP + 2 D-Alanine <=> ADP + Orthophosphate + D-Alanyl-D-alanine (R01150, EC 6.3.2.4). Catalysed by D-alanine-D-alanine ligase: PE062_00090.
D-Alanine <=> O-D-Alanyl-poly(ribitol phosphate). ATP + D-Alanine + Poly(ribitol phosphate) <=> AMP + Diphosphate + O-D-Alanyl-poly(ribitol phosphate) (R02718, EC 6.1.1.13). Catalysed by D-alanine--poly(phosphoribitol) ligase subunit 1: PE062_03680, PE062_26750; D-alanine--poly(phosphoribitol) ligase subunit 2: PE062_03685, PE062_26730.
Pyruvate <=> D-Alanine. D-Amino acid + Pyruvate <=> 2-Oxo acid + D-Alanine (R01344, EC 2.6.1.21). Catalysed by D-alanine transaminase: PE062_22850.
3-Sulfinylpyruvate <=> 3-Sulfino-L-alanine. 3-Sulfino-L-alanine + 2-Oxoglutarate <=> 3-Sulfinylpyruvate + L-Glutamate (R02619, EC 2.6.1.1). Catalysed by aspartate aminotransferase: PE062_08495, PE062_10420, PE062_19310, PE062_20890.
3-Sulfino-L-alanine <=> Sulfur dioxide. 3-Sulfino-L-alanine <=> L-Alanine + Sulfur dioxide (R00863, EC 4.1.1.12). Catalysed by aspartate 4-decarboxylase: PE062_03855.
Sulfoacetaldehyde <=> Acetyl phosphate. Sulfoacetaldehyde + Orthophosphate <=> Acetyl phosphate + Sulfite (R05651, EC 2.3.3.15). Catalysed by sulfoacetaldehyde acetyltransferase: xsc (PE062_08040).
Mercaptopyruvate <=> L-Cysteine. L-Cysteine + 2-Oxoglutarate <=> Mercaptopyruvate + Glutamate (R00896, EC 2.6.1.1). Catalysed by aspartate aminotransferase: PE062_08495, PE062_10420, PE062_19310, PE062_20890.
Phosphoenolpyruvate <=> Pyruvate. Nucleoside triphosphate + Pyruvate <=> NDP + Phosphoenolpyruvate (R02320, EC 2.7.1.40). Catalysed by pyruvate kinase: pyk.
Glyoxylate <=> Glycolate. Glycolate + NAD+ <=> Glyoxylate + NADH + H+ (R00717, EC 1.1.1.29). Catalysed by glycerate dehydrogenase: PE062_09885.
2-Oxoglutarate <=> Succinyl-CoA. 2-Oxoglutarate + CoA + NAD+ <=> Succinyl-CoA + CO2 + NADH + H+ (R08549, EC 1.2.1.105). Catalysed by dihydrolipoyl dehydrogenase: PE062_09010, lpdA; 2-oxoglutarate dehydrogenase E2 component (dihydrolipoamide succinyltransferase): odhB.
(3S)-Citramalyl-CoA <=> Itaconyl-CoA. (3S)-Citramalyl-CoA <=> Itaconyl-CoA + H2O (R02491, EC 4.2.1.56). Catalysed by itaconyl-CoA hydratase / mesaconyl-C4 CoA hydratase: PE062_01015.
2-Methylpropanoyl-CoA <=> 2-Methylprop-2-enoyl-CoA. 2-Methylpropanoyl-CoA + Acceptor <=> 2-Methylprop-2-enoyl-CoA + Reduced acceptor (R02661, EC 1.3.8.7). Catalysed by acyl-CoA dehydrogenase: PE062_07645.
2-Methylprop-2-enoyl-CoA <=> (S)-3-Hydroxyisobutyryl-CoA. 2-Methylprop-2-enoyl-CoA + H2O <=> (S)-3-Hydroxyisobutyryl-CoA (R04224, EC 4.2.1.17). Catalysed by 3-hydroxyacyl-CoA dehydrogenase / enoyl-CoA hydratase / 3-hydroxybutyryl-CoA epimerase: PE062_14550.
(S)-3-Hydroxyisobutyrate <=> (S)-Methylmalonate semialdehyde. (S)-3-Hydroxyisobutyrate + NAD+ <=> (S)-Methylmalonate semialdehyde + NADH + H+ (R05066, EC 1.1.1.31). Catalysed by 3-hydroxyisobutyrate dehydrogenase: mmsB (PE062_07870).
(S)-Methylmalonate semialdehyde <=> Propanoyl-CoA. (S)-Methylmalonate semialdehyde + CoA + NAD+ <=> Propanoyl-CoA + CO2 + NADH + H+ (R00935, EC 1.2.1.27). Catalysed by malonate-semialdehyde dehydrogenase (acetylating) / methylmalonate-semialdehyde dehydrogenase: PE062_19850.
(S)-Methylmalonate semialdehyde <=> L-3-Aminoisobutanoate. L-3-Aminoisobutanoate + 2-Oxoglutarate <=> (S)-Methylmalonate semialdehyde + L-Glutamate (R04188, EC 2.6.1.22). Catalysed by 4-aminobutyrate aminotransferase / (S)-3-amino-2-methylpropionate transaminase / 5-aminovalerate transaminase: gabT.
2-Methylpropanoyl-CoA <=> [Dihydrolipoyllysine-residue (2-methylpropanoyl)transferase] S-(2-methylpropanoyl)dihydrolipoyllysine. 2-Methylpropanoyl-CoA + Enzyme N6-(dihydrolipoyl)lysine <=> CoA + [Dihydrolipoyllysine-residue (2-methylpropanoyl)transferase] S-(2-methylpropanoyl)dihydrolipoyllysine (R02662, EC 2.3.1.168). Catalysed by 2-oxoisovalerate dehydrogenase E2 component (dihydrolipoyl transacylase): PE062_06955.
D-Phenylalanine <=> Phenylpyruvate. D-Phenylalanine + H2O + Quinone <=> Phenylpyruvate + Ammonia + Hydroquinone (R01374, EC 1.4.5.1). Catalysed by D-amino-acid dehydrogenase: PE062_05360, PE062_06265, PE062_08805.
Phenylpyruvate <=> 2-Hydroxyphenylacetate. Phenylpyruvate + Oxygen <=> 2-Hydroxyphenylacetate + CO2 (R01372, EC 1.13.11.27). Catalysed by 4-hydroxyphenylpyruvate dioxygenase: hppD.
D-Phenylalanine <=> Phenylpyruvate. D-Phenylalanine + 2-Oxoglutarate <=> Phenylpyruvate + D-Glutamate (R01582, EC 2.6.1.21). Catalysed by D-alanine transaminase: PE062_22850.
2-Phenylacetamide <=> Phenylacetic acid. 2-Phenylacetamide + H2O <=> Phenylacetic acid + Ammonia (R02540, EC 3.5.1.4). Catalysed by amidase: PE062_11565.
3-Fumarylpyruvate <=> Fumarate + Pyruvate. 3-Fumarylpyruvate + H2O <=> Fumarate + Pyruvate (R01085, EC 3.7.1.20). Catalysed by fumarylpyruvate hydrolase: PE062_21145.
Itaconate <=> Itaconyl-CoA. ATP + Itaconate + CoA <=> ADP + Orthophosphate + Itaconyl-CoA (R02404, EC 6.2.1.5). Catalysed by succinyl-CoA synthetase alpha subunit: sucD; succinyl-CoA synthetase beta subunit: sucC.
GTP <=> Guanosine 3'-diphosphate 5'-triphosphate. ATP + GTP <=> AMP + Guanosine 3'-diphosphate 5'-triphosphate (R00429, EC 2.7.6.5). Catalysed by GTP pyrophosphokinase: PE062_02895; GTP diphosphokinase / guanosine-3',5'-bis(diphosphate) 3'-diphosphatase: PE062_09150.
Guanosine 3'-diphosphate 5'-triphosphate <=> Guanosine 3',5'-bis(diphosphate). Guanosine 3'-diphosphate 5'-triphosphate + H2O <=> Guanosine 3',5'-bis(diphosphate) + Orthophosphate (R03409, EC 3.6.1.11, 3.6.1.40). Catalysed by exopolyphosphatase / guanosine-5'-triphosphate,3'-diphosphate pyrophosphatase: ppx (PE062_16565).
Guanosine 3',5'-bis(diphosphate) <=> GDP. Guanosine 3',5'-bis(diphosphate) + H2O <=> GDP + Diphosphate (R00336, EC 3.1.7.2). Catalysed by GTP diphosphokinase / guanosine-3',5'-bis(diphosphate) 3'-diphosphatase: PE062_09150.
GDP <=> GTP. GTP + Pyruvate <=> GDP + Phosphoenolpyruvate (R00430, EC 2.7.1.40). Catalysed by pyruvate kinase: pyk.
Xanthosine 5'-phosphate <=> Xanthosine. Xanthosine 5'-phosphate + H2O <=> Xanthosine + Orthophosphate (R02719, EC 3.1.3.5). Catalysed by 5'/3'-nucleotidase: surE.
dGTP <=> dGMP. dGTP + H2O <=> dGMP + Diphosphate (R01855, EC 3.6.1.-). Catalysed by XTP/dITP diphosphohydrolase: rdgB (PE062_09220).
Deoxyguanosine <=> dGMP. dGMP + H2O <=> Deoxyguanosine + Orthophosphate (R01968, EC 3.1.3.5). Catalysed by 5'/3'-nucleotidase: surE.
GTP <=> dGTP. GTP + Formate <=> dGTP + CO2 + H2O (R11633, EC 1.1.98.6). Catalysed by ribonucleoside-triphosphate reductase (formate): PE062_11195.
Dihydrofolate <=> Folate. Dihydrofolate + NAD+ <=> Folate + NADH + H+ (R02235, EC 1.5.1.3). Catalysed by dihydrofolate reductase: PE062_19835.
Folate <=> Tetrahydrofolate. Tetrahydrofolate + 2 NAD+ <=> Folate + 2 NADH + 2 H+ (R00937, EC 1.5.1.3). Catalysed by dihydrofolate reductase: PE062_19835.
Tetrahydrofolate <=> 10-Formyltetrahydrofolate. 10-Formyltetrahydrofolate + H2O <=> Formate + Tetrahydrofolate (R00944, EC 3.5.1.10). Catalysed by formyltetrahydrofolate deformylase: purU (PE062_01135).
Tetrahydrofolate <=> 10-Formyltetrahydrofolate. L-Methionyl-tRNA + 10-Formyltetrahydrofolate <=> Tetrahydrofolate + N-Formylmethionyl-tRNA (R03940, EC 2.1.2.9). Catalysed by methionyl-tRNA formyltransferase: fmt (PE062_22040).
Tetrahydrofolate <=> 5,10-Methenyltetrahydrofolate. 5'-Phosphoribosylglycinamide + 5,10-Methenyltetrahydrofolate + H2O <=> 5'-Phosphoribosyl-N-formylglycinamide + Tetrahydrofolate (R04326, EC 2.1.2.2). Catalysed by phosphoribosylglycinamide formyltransferase 1: purN.
Folate <=> Tetrahydrofolate. Tetrahydrofolate + 2 NADP+ <=> Folate + 2 NADPH + 2 H+ (R00940, EC 1.5.1.3). Catalysed by dihydrofolate reductase: PE062_19835.
Dihydrofolate <=> Folate. Dihydrofolate + NADP+ <=> Folate + NADPH + H+ (R02236, EC 1.5.1.3). Catalysed by dihydrofolate reductase: PE062_19835.
AMP <=> Adenosine. ATP + Adenosine <=> ADP + AMP (R00185, EC 2.7.1.20). Catalysed by adenosine kinase: PE062_26720.
Adenosine <=> Adenine. Adenosine + Orthophosphate <=> Adenine + alpha-D-Ribose 1-phosphate (R01561, EC 2.4.2.1). Catalysed by purine-nucleoside/S-methyl-5'-thioadenosine phosphorylase / adenosine deaminase: pgeF.
3',5'-Cyclic AMP <=> AMP. 3',5'-Cyclic AMP + H2O <=> AMP (R00191, EC 3.1.4.53). Catalysed by 3',5'-cyclic-AMP phosphodiesterase: cpdA (PE062_24860).
dATP <=> dADP. dATP + Pyruvate <=> dADP + Phosphoenolpyruvate (R01138, EC 2.7.1.40). Catalysed by pyruvate kinase: pyk.
dADP <=> dAMP. ATP + dAMP <=> ADP + dADP (R01547, EC 2.7.4.3). Catalysed by adenylate kinase: adk.
dAMP <=> Deoxyadenosine. dAMP + H2O <=> Deoxyadenosine + Orthophosphate (R02088, EC 3.1.3.5). Catalysed by 5'/3'-nucleotidase: surE.
ATP <=> dATP. ATP + Formate <=> dATP + CO2 + H2O (R11634, EC 1.1.98.6). Catalysed by ribonucleoside-triphosphate reductase (formate): PE062_11195.
Methanesulfonic acid <=> Sulfite. Methanesulfonic acid + Reduced FMN + Oxygen <=> FMN + Sulfite + H2O + Formaldehyde (R10206, EC 1.14.14.34, 1.14.14.5). Catalysed by FMN reductase: msuE (PE062_25225).
Hypoxanthine <=> Adenine. Adenine + H2O <=> Hypoxanthine + Ammonia (R01244, EC 3.5.4.2). Catalysed by adenine deaminase: PE062_13645.
Dimethylallyl diphosphate <=> tRNA containing 6-isopentenyladenosine. Dimethylallyl diphosphate + tRNA adenine <=> Diphosphate + tRNA containing 6-isopentenyladenosine (R01122, EC 2.5.1.75). Catalysed by tRNA dimethylallyltransferase: miaA (PE062_01060).
3-Methyl-2-oxobutanoic acid <=> [Dihydrolipoyllysine-residue (2-methylpropanoyl)transferase] S-(2-methylpropanoyl)dihydrolipoyllysine. 3-Methyl-2-oxobutanoic acid + Enzyme N6-(lipoyl)lysine <=> [Dihydrolipoyllysine-residue (2-methylpropanoyl)transferase] S-(2-methylpropanoyl)dihydrolipoyllysine + CO2 (R01701, EC 1.2.4.4). Catalysed by 2-oxoisovalerate dehydrogenase E1 component subunit beta: PE062_06950.
2-Oxobutanoate <=> 2-(alpha-Hydroxypropyl)thiamine diphosphate. 2-Oxobutanoate + Thiamin diphosphate <=> 2-(alpha-Hydroxypropyl)thiamine diphosphate + CO2 (R10996, EC 1.2.4.4). Catalysed by 2-oxoisovalerate dehydrogenase E1 component subunit beta: PE062_06950.
2-(alpha-Hydroxypropyl)thiamine diphosphate <=> Enzyme N6-(S-propyldihydrolipoyl)lysine. 2-(alpha-Hydroxypropyl)thiamine diphosphate + Enzyme N6-(lipoyl)lysine <=> Enzyme N6-(S-propyldihydrolipoyl)lysine + Thiamin diphosphate (R10997, EC 1.2.4.4). Catalysed by 2-oxoisovalerate dehydrogenase E1 component subunit beta: PE062_06950.
(S)-3-Methyl-2-oxopentanoic acid <=> [Dihydrolipoyllysine-residue (2-methylpropanoyl)transferase] S-(2-methylbutanoyl)dihydrolipoyllysine. (S)-3-Methyl-2-oxopentanoic acid + Enzyme N6-(lipoyl)lysine <=> [Dihydrolipoyllysine-residue (2-methylpropanoyl)transferase] S-(2-methylbutanoyl)dihydrolipoyllysine + CO2 (R04225, EC 1.2.4.4). Catalysed by 2-oxoisovalerate dehydrogenase E1 component subunit beta: PE062_06950.
(S)-2-Methylbutanoyl-CoA <=> [Dihydrolipoyllysine-residue (2-methylpropanoyl)transferase] S-(2-methylbutanoyl)dihydrolipoyllysine. (S)-2-Methylbutanoyl-CoA + Enzyme N6-(dihydrolipoyl)lysine <=> CoA + [Dihydrolipoyllysine-residue (2-methylpropanoyl)transferase] S-(2-methylbutanoyl)dihydrolipoyllysine (R03174, EC 2.3.1.168). Catalysed by 2-oxoisovalerate dehydrogenase E2 component (dihydrolipoyl transacylase): PE062_06955.
D-Fructose 1-phosphate <=> Glycerone phosphate. D-Fructose 1-phosphate <=> Glycerone phosphate + D-Glyceraldehyde (R02568, EC 4.1.2.13). Catalysed by fructose-bisphosphate aldolase, class II: fba.
D-Mannose <=> D-Mannose 6-phosphate. Protein N(pi)-phospho-L-histidine + D-Mannose <=> Protein histidine + D-Mannose 6-phosphate (R02630, EC 2.7.1.191). Catalysed by mannose PTS system EIIA component: PE062_05900.
alpha-D-Glucose <=> beta-D-Glucose (R01602, EC 5.1.3.3). Catalysed by aldose 1-epimerase: PE062_15030.
CMP <=> Cytidine. CMP + H2O <=> Cytidine + Orthophosphate (R00511, EC 3.1.3.5). Catalysed by 5'/3'-nucleotidase: surE.
CDP <=> CMP. ATP + CMP <=> ADP + CDP (R00512, EC 2.7.4.25). Catalysed by CMP/dCMP kinase: cmk (PE062_03785).
dCTP <=> dUTP. dCTP + H2O <=> dUTP + Ammonia (R02325, EC 3.5.4.13). Catalysed by dCTP deaminase: dcd (PE062_19950).
dUDP <=> dUMP. ATP + dUMP <=> ADP + dUDP (R02098, EC 2.7.4.9). Catalysed by dTMP kinase: tmk.
dUTP <=> UTP. UTP + Formate <=> dUTP + CO2 + H2O (R11635, EC 1.1.98.6). Catalysed by ribonucleoside-triphosphate reductase (formate): PE062_11195.
CTP <=> dCTP. CTP + Formate <=> dCTP + CO2 + H2O (R11636, EC 1.1.98.6). Catalysed by ribonucleoside-triphosphate reductase (formate): PE062_11195.
D-Lysine <=> 6-Amino-2-oxohexanoate. D-Lysine + 2-Oxo acid <=> 6-Amino-2-oxohexanoate + D-Amino acid (R02851, EC 2.6.1.21). Catalysed by D-alanine transaminase: PE062_22850.
D-Serine <=> Pyruvate. D-Serine <=> Pyruvate + Ammonia (R00221, EC 4.3.1.18). Catalysed by D-serine dehydratase: PE062_01915, PE062_11305.
L-Serine <=> Dehydroalanine. L-Serine <=> Dehydroalanine + H2O (R00590, EC 4.3.1.17). Catalysed by L-serine dehydratase: PE062_04165.
Chitobiose <=> N-Acetyl-D-glucosamine. Chitobiose + H2O <=> 2 N-Acetyl-D-glucosamine (R00022, EC 3.2.1.52). Catalysed by beta-N-acetylhexosaminidase: nagZ (PE062_13970).
Uroporphyrinogen I <=> Coproporphyrinogen I. Uroporphyrinogen I <=> Coproporphyrinogen I + 4 CO2 (R04972, EC 4.1.1.37). Catalysed by uroporphyrinogen decarboxylase: hemE.
Heme <=> Heme O. Heme + H2O + trans,trans-Farnesyl diphosphate <=> Heme O + Diphosphate (R07411, EC 2.5.1.141). Catalysed by heme o synthase: cyoE (PE062_24920).
Heme O <=> Heme A. Heme O + H2O + 2 Acceptor <=> Heme A + 2 Reduced acceptor (R07412, EC 1.17.99.9). Catalysed by heme a synthase: PE062_24915.
Hydroxyproline <=> L-1-Pyrroline-3-hydroxy-5-carboxylate. Hydroxyproline + NAD+ <=> L-1-Pyrroline-3-hydroxy-5-carboxylate + NADH + H+ (R03291, EC 1.5.1.2). Catalysed by pyrroline-5-carboxylate reductase: proC.
Hydroxyproline <=> L-1-Pyrroline-3-hydroxy-5-carboxylate. Hydroxyproline + NADP+ <=> L-1-Pyrroline-3-hydroxy-5-carboxylate + NADPH + H+ (R03293, EC 1.5.1.2). Catalysed by pyrroline-5-carboxylate reductase: proC.
alpha-D-Ribose 1-phosphate <=> D-Ribose 5-phosphate (R01057, EC 5.4.2.2). Catalysed by phosphomannomutase / phosphoglucomutase: PE062_14425.
UMP <=> Uridine. UMP + H2O <=> Uridine + Orthophosphate (R00963, EC 3.1.3.5). Catalysed by 5'/3'-nucleotidase: surE.
UMP <=> Uracil. UMP + Diphosphate <=> Uracil + 5-Phospho-alpha-D-ribose 1-diphosphate (R00966, EC 2.4.2.9). Catalysed by uracil phosphoribosyltransferase: upp (PE062_17200).
Thiamin diphosphate <=> Thiamin monophosphate. Thiamin diphosphate + H2O <=> Thiamin monophosphate + Orthophosphate (R00615, EC 3.6.1.-). Catalysed by ribosome biogenesis GTPase / thiamine phosphate phosphatase: rsgA.
Thiamin diphosphate <=> Thiamin triphosphate. Thiamin diphosphate + ADP <=> Thiamin triphosphate + AMP (R11319, EC 2.7.4.3). Catalysed by adenylate kinase: adk.
1-Phosphatidyl-D-myo-inositol <=> Inositol 1-phosphate. 1-Phosphatidyl-D-myo-inositol + H2O <=> Inositol 1-phosphate + 1,2-Diacyl-sn-glycerol (R03332, EC 3.1.4.3). Catalysed by phospholipase C: PE062_02810, PE062_04975, PE062_07075.
Inositol 1-phosphate <=> myo-Inositol. Inositol 1-phosphate + H2O <=> myo-Inositol + Orthophosphate (R01185, EC 3.1.3.25). Catalysed by myo-inositol-1(or 4)-monophosphatase: PE062_14870.
2-Polyprenyl-6-methoxyphenol <=> 2-Polyprenyl-6-methoxy-1,4-benzoquinone. 2-Polyprenyl-6-methoxyphenol + Oxygen <=> 2-Polyprenyl-6-methoxy-1,4-benzoquinone + H2O (R08773, EC 1.14.13.-). Catalysed by 2-octaprenyl-6-methoxyphenol hydroxylase: PE062_01485.
2-Polyprenyl-6-methoxy-1,4-benzoquinone <=> 2-Polyprenyl-3-methyl-6-methoxy-1,4-benzoquinone. 2-Polyprenyl-6-methoxy-1,4-benzoquinone + S-Adenosyl-L-methionine <=> 2-Polyprenyl-3-methyl-6-methoxy-1,4-benzoquinone + S-Adenosyl-L-homocysteine (R08774). Catalysed by demethylmenaquinone methyltransferase / 2-methoxy-6-polyprenyl-1,4-benzoquinol methylase: ubiE.
2-Polyprenyl-3-methyl-6-methoxy-1,4-benzoquinone <=> 2-Polyprenyl-3-methyl-5-hydroxy-6-methoxy-1,4-benzoquinone. 2-Polyprenyl-3-methyl-6-methoxy-1,4-benzoquinone + Reduced acceptor + Oxygen <=> 2-Polyprenyl-3-methyl-5-hydroxy-6-methoxy-1,4-benzoquinone + Acceptor + H2O (R08775, EC 1.14.13.-). Catalysed by 3-demethoxyubiquinol 3-hydroxylase: coq7.
Links Ubiquinol and Ubiquinone. 2 Ubiquinol + Oxygen + 4 H+ <=> 2 Ubiquinone + 2 H2O + 4 H+ (R11325, EC 7.1.1.7). Catalysed by cytochrome bd ubiquinol oxidase subunit I: PE062_01415; cytochrome bd ubiquinol oxidase subunit II: cydB (PE062_20060).
Links Ubiquinol and Ubiquinone. 2 Ubiquinol + Oxygen + 8 H+ <=> 2 Ubiquinone + 2 H2O + 8 H+ (R11335, EC 7.1.1.3). Catalysed by cytochrome o ubiquinol oxidase subunit II: cyoA (PE062_17740), cyoA (PE062_18080); cytochrome o ubiquinol oxidase subunit I: cyoB (PE062_17745), cyoB (PE062_18085).
meso-2,6-Diaminoheptanedioate <=> UDP-N-acetylmuramoyl-L-alanyl-gamma-D-glutamyl-meso-2,6-diaminopimelate. ATP + UDP-N-acetylmuramoyl-L-alanyl-D-glutamate + meso-2,6-Diaminoheptanedioate <=> ADP + Orthophosphate + UDP-N-acetylmuramoyl-L-alanyl-gamma-D-glutamyl-meso-2,6-diaminopimelate (R02788, EC 6.3.2.13). Catalysed by MurE/MurF fusion protein: murF (PE062_00060).
UDP-N-acetylmuramoyl-L-alanyl-gamma-D-glutamyl-meso-2,6-diaminopimelate <=> UDP-N-acetylmuramoyl-L-alanyl-D-glutamyl-6-carboxy-L-lysyl-D-alanyl-D-alanine. ATP + UDP-N-acetylmuramoyl-L-alanyl-gamma-D-glutamyl-meso-2,6-diaminopimelate + D-Alanyl-D-alanine <=> ADP + Orthophosphate + UDP-N-acetylmuramoyl-L-alanyl-D-glutamyl-6-carboxy-L-lysyl-D-alanyl-D-alanine (R04617, EC 6.3.2.10). Catalysed by MurE/MurF fusion protein: murF.
UDP-N-acetylmuramoyl-L-alanyl-D-glutamyl-6-carboxy-L-lysyl-D-alanyl-D-alanine <=> Undecaprenyl-diphospho-N-acetylmuramoyl-L-alanyl-D-glutamyl-meso-2,6-diaminopimeloyl-D-alanyl-D-alanine. UDP-N-acetylmuramoyl-L-alanyl-D-glutamyl-6-carboxy-L-lysyl-D-alanyl-D-alanine + di-trans,poly-cis-Undecaprenyl phosphate <=> UMP + Undecaprenyl-diphospho-N-acetylmuramoyl-L-alanyl-D-glutamyl-meso-2,6-diaminopimeloyl-D-alanyl-D-alanine (R05630, EC 2.7.8.13). Catalysed by phospho-N-acetylmuramoyl-pentapeptide-transferase: mraY (PE062_00065).
Undecaprenyl-diphospho-N-acetylmuramoyl-L-alanyl-D-glutamyl-meso-2,6-diaminopimeloyl-D-alanyl-D-alanine <=> Undecaprenyl-diphospho-N-acetylmuramoyl-(N-acetylglucosamine)-L-alanyl-D-glutamyl-meso-2,6-diaminopimeloyl-D-alanyl-D-alanine. Undecaprenyl-diphospho-N-acetylmuramoyl-L-alanyl-D-glutamyl-meso-2,6-diaminopimeloyl-D-alanyl-D-alanine + UDP-N-acetyl-alpha-D-glucosamine <=> Undecaprenyl-diphospho-N-acetylmuramoyl-(N-acetylglucosamine)-L-alanyl-D-glutamyl-meso-2,6-diaminopimeloyl-D-alanyl-D-alanine + UDP (R05032, EC 2.4.1.227). Catalysed by UDP-N-acetylglucosamine--N-acetylmuramyl-(pentapeptide) pyrophosphoryl-undecaprenol N-acetylglucosamine transferase: murG (PE062_00080).
D-Glucarate <=> 5-Dehydro-4-deoxy-D-glucarate. D-Glucarate <=> 5-Dehydro-4-deoxy-D-glucarate + H2O (R02752, EC 4.2.1.40). Catalysed by glucarate dehydratase: gudD (PE062_14610).
5-Dehydro-4-deoxy-D-glucarate <=> 2,5-Dioxopentanoate. 5-Dehydro-4-deoxy-D-glucarate <=> 2,5-Dioxopentanoate + H2O + CO2 (R02279, EC 4.2.1.41). Catalysed by 5-dehydro-4-deoxyglucarate dehydratase: kdgD (PE062_10380), kdgD (PE062_10405).
5-Dehydro-4-deoxy-D-glucarate <=> 2-Hydroxy-3-oxopropanoate. 5-Dehydro-4-deoxy-D-glucarate <=> Pyruvate + 2-Hydroxy-3-oxopropanoate (R02754, EC 4.1.2.20). Catalysed by 2-dehydro-3-deoxyglucarate aldolase: garL.
D-Glucarate <=> 2-Dehydro-3-deoxy-D-glucarate. D-Glucarate <=> 2-Dehydro-3-deoxy-D-glucarate + H2O (R08056, EC 4.2.1.40). Catalysed by glucarate dehydratase: gudD.
cis-1,2-Dihydroxy-4-methylcyclohexa-3,5-diene-1-carboxylate <=> 4-Methylcatechol. cis-1,2-Dihydroxy-4-methylcyclohexa-3,5-diene-1-carboxylate + NADP+ <=> 4-Methylcatechol + CO2 + NADPH + H+ (R05293, EC 1.3.1.67). Catalysed by dihydroxycyclohexadiene carboxylate dehydrogenase: PE062_18435.
(Indol-3-yl)acetamide <=> Indole-3-acetate. (Indol-3-yl)acetamide + H2O <=> Indole-3-acetate + Ammonia (R03096, EC 3.5.1.4, 3.5.1.-). Catalysed by amidase: PE062_11565; indoleacetamide hydrolase: iaaH (PE062_26280).
3-Indoleacetonitrile <=> Indole-3-acetate. 3-Indoleacetonitrile + 2 H2O <=> Indole-3-acetate + Ammonia (R03093, EC 3.5.5.1). Catalysed by nitrilase: PE062_01990.
Phenylacetyl-CoA <=> Phenylacetic acid. Phenylacetyl-CoA + H2O <=> Phenylacetic acid + CoA (R09840, EC 3.1.2.-). Catalysed by acyl-CoA thioesterase: paaI (PE062_03990).
L-Formylkynurenine <=> Formylanthranilate. L-Formylkynurenine + H2O <=> Formylanthranilate + L-Alanine (R03936, EC 3.7.1.3). Catalysed by kynureninase: kynU.
Formylanthranilate <=> Anthranilate. Formylanthranilate + H2O <=> Formate + Anthranilate (R00988, EC 3.5.1.9). Catalysed by arylformamidase: kynB.
Anthranilate <=> L-Kynurenine. L-Kynurenine + H2O <=> Anthranilate + L-Alanine (R00987, EC 3.7.1.3). Catalysed by kynureninase: kynU.
3-Hydroxyanthranilate <=> Cinnavalininate. 2 3-Hydroxyanthranilate + 4 Oxygen <=> Cinnavalininate + 2 Superoxide + 2 Hydrogen peroxide + 2 H+ (R02670, EC 1.11.1.6). Catalysed by catalase: PE062_11180, PE062_23845.
Nicotinate D-ribonucleotide <=> Nicotinate. Nicotinate D-ribonucleotide + Diphosphate + ADP + Orthophosphate <=> Nicotinate + 5-Phospho-alpha-D-ribose 1-diphosphate + ATP + H2O + H+ (R01724, EC 6.3.4.21). Catalysed by nicotinate phosphoribosyltransferase: pncB (PE062_02875).
Nicotinate D-ribonucleotide <=> Deamino-NAD+. Deamino-NAD+ + H2O <=> AMP + Nicotinate D-ribonucleotide (R03004, EC 3.6.1.22). Catalysed by NAD+ diphosphatase: nudC (PE062_09115).
Nicotinate D-ribonucleotide <=> Nicotinate D-ribonucleoside. Nicotinate D-ribonucleotide + H2O <=> Nicotinate D-ribonucleoside + Orthophosphate (R03346, EC 3.1.3.5). Catalysed by 5'/3'-nucleotidase: surE.
NAD+ <=> NADP+. NADPH + NAD+ + H+ <=> NADP+ + NADH + H+ (R13176, EC 7.1.1.1). Catalysed by proton-translocating NAD(P)+ transhydrogenase subunit beta: PE062_04595.
dGDP <=> dGTP. dGTP + Pyruvate <=> dGDP + Phosphoenolpyruvate (R01858, EC 2.7.1.40). Catalysed by pyruvate kinase: pyk.
dGDP <=> dGMP. ATP + dGMP <=> ADP + dGDP (R02090, EC 2.7.4.8). Catalysed by guanylate kinase: gmk.
dCDP <=> dCMP. ATP + dCMP <=> ADP + dCDP (R01665, EC 2.7.4.25). Catalysed by CMP/dCMP kinase: cmk.
Links Enzyme N6-(lipoyl)lysine + 4-Methyl-2-oxopentanoate and [Dihydrolipoyllysine-residue (2-methylpropanoyl)transferase] S-(3-methylbutanoyl)dihydrolipoyllysine. 4-Methyl-2-oxopentanoate + Enzyme N6-(lipoyl)lysine <=> [Dihydrolipoyllysine-residue (2-methylpropanoyl)transferase] S-(3-methylbutanoyl)dihydrolipoyllysine + CO2 (R01702, EC 1.2.4.4). Catalysed by 2-oxoisovalerate dehydrogenase E1 component subunit beta: PE062_06950.
L-Alanine <=> L-Aspartate. L-Aspartate <=> L-Alanine + CO2 (R00397, EC 4.1.1.12). Catalysed by aspartate 4-decarboxylase: PE062_03855.
L-Alanine <=> D-Alanine (R00401, EC 5.1.1.1). Catalysed by alanine racemase: alr (PE062_12955).
Formate <=> CO2. Formate + NAD+ <=> H+ + CO2 + NADH (R00519, EC 1.17.1.9). Catalysed by formate dehydrogenase major subunit: fdhF (PE062_17395), fdnG (PE062_25610); formate dehydrogenase iron-sulfur subunit: fdxH (PE062_25615); formate dehydrogenase subunit gamma: PE062_17385, PE062_25620.
L-Citrulline <=> L-Arginine. L-Arginine + H2O <=> L-Citrulline + Ammonia (R00552, EC 3.5.3.6). Catalysed by arginine deiminase: arcA (PE062_15155).
4-Guanidinobutanamide <=> 4-Guanidinobutanoate. 4-Guanidinobutanamide + H2O <=> 4-Guanidinobutanoate + Ammonia (R03180, EC 3.5.1.4). Catalysed by amidase: PE062_11565.
D-Arginine <=> 5-Guanidino-2-oxopentanoate. D-Arginine + 2-Oxo acid <=> 5-Guanidino-2-oxopentanoate + D-Amino acid (R02924, EC 2.6.1.21). Catalysed by D-alanine transaminase: PE062_22850.
Indole <=> L-Tryptophan. L-Serine + Indole <=> L-Tryptophan + H2O (R00674, EC 4.2.1.20). Catalysed by tryptophan synthase alpha chain: trpA.
